Amino acids and related molecules in Lagierella massiliensis SIT14
Subsystem of EMBL GEMs Lagierella massiliensis SIT14, a genome-scale metabolic model of Lagierella massiliensis SIT14. It holds 5 reactions and 2 genes.
The model file names no subsystems; reactions are grouped by the subsystem or pathway that their identifiers have in BiGG, VMH, KEGG or MetaCyc, so a group may be only a fragment of its pathway.

1. D alanyl aminopeptidase (DAAOP), EC 3.4.13.22
   D-Alanyl-D-alanine + H2O => 2 D-Alanine  (extracellular space)
   Genes: WP_055079040.1

2. 5 deoxyribos 5 ylhomocysteinase (RHCYS), EC 4.4.1.21
   H2O + S-Ribosyl-L-homocysteine => L-Homocysteine + D-Ribose  (cytosol)

3. O succinylhomoserine lyase  methanethiol (SHSL3), EC 4.2.99.9
   O-Succinyl-L-homoserine + Methanethiol => H+ + L-Methionine + Succinate  (cytosol)

4. L methionine R oxide  H2O2 (METSR_R2)
   Hydrogen peroxide + L-Methionine => H2O + L methionine R oxide  (cytosol)
   Genes: WP_082420197.1

5. L methionine R oxide reductase  trdrd (METSR_R1)
   Reduced thioredoxin + L methionine R oxide => H2O + L-Methionine + Oxidized thioredoxin  (cytosol)
   Genes: WP_082420197.1

Genes: WP_055079040.1, WP_082420197.1